A KEGG organism pathway
Organism: Burkholderia pseudomallei TSV202 (Prokaryotes > Bacteria > Betaproteobacteria > Burkholderia)
Genes are placed on KEGG's reference pathway by orthology. The organism may not use every step.

Reactions:
  Geranylgeranyl diphosphate => Prephytoene diphosphate. 2 Geranylgeranyl diphosphate <=> Diphosphate + Prephytoene diphosphate (R02065, EC 2.5.1.32). Catalysed by 15-cis-phytoene synthase: hpnD (X994_513).
  Prephytoene diphosphate => 15-cis-Phytoene. Prephytoene diphosphate <=> Diphosphate + 15-cis-Phytoene (R04218, EC 2.5.1.32). Catalysed by 15-cis-phytoene synthase: hpnD.
  Prephytoene diphosphate => 15-cis-Phytoene. Prephytoene diphosphate <=> all-trans-Phytoene + Diphosphate (R07270, EC 2.5.1.32). Catalysed by 15-cis-phytoene synthase: hpnD.

This pathway is Carotenoid biosynthesis - Burkholderia pseudomallei TSV202.
KEGG pathway but00906
Class: Metabolism > Metabolism of terpenoids and polyketides
